One subsystem of 1018 (emmaatlls/git_repository_emma), a genome-scale metabolic model of an organism or community that the file does not name: 3 reactions and 4 genes.
The model file names no subsystems; reactions are grouped by the subsystem or pathway that their identifiers have in BiGG, VMH, KEGG or MetaCyc, so a group may be only a fragment of its pathway.

1. DACL
   4-aminobenzoate-glutamate + H2O + H+ ⇌ 4-Aminobenzoate + D-Glutamate  (cytosol)
   Genes: ALHEKM_04196

2. Dihydropteroate synthase
   2 Amino 4 hydroxy 6 hydroxymethyl 7 8 dihydropteridine + 4-Aminobenzoate → Dihydropteroate + H2O  (cytosol)
   Genes: ALHEKM_03377

3. Dihydroneopterin aldolase
   Dihydroneopterin → 2 Amino 4 hydroxy 6 hydroxymethyl 7 8 dihydropteridine + Glycolaldehyde  (cytosol)
   Genes: ALHEKM_03932 or ALHEKM_05433

Genes: ALHEKM_04196, ALHEKM_03932, ALHEKM_05433, ALHEKM_03377

Subsystem: Folate biosynthesis